One subsystem of 1138383.25 (emmamglass/ProbioticsAndWomensHealth), a genome-scale metabolic model of Mycobacterium paraintracellulare: 21 reactions and 29 genes.
The model file names no subsystems; reactions are grouped by the subsystem or pathway that their identifiers have in BiGG, VMH, KEGG or MetaCyc, so a group may be only a fragment of its pathway.
Gene identifiers with a prefix, such as dmr:Deima_1881, appear to be sequence matches in KEGG and can belong to other species.

1. 5-Oxopent-3-ene-1,2,5-tricarboxylate carboxy-lyase, EC 4.1.1.68
   5-Carboxy-2-oxohept-3-enedioate + H+ → CO2 + 2-Hydroxyhepta-2,4-dienedioate  (cytosol)
   Genes: dmr:Deima_1881 or sti:Sthe_2803

2. rxn02885, EC 5.3.2.M1, 5.3.3.-
   2-Oxohept-3-enedioate ⇌ 2-Hydroxyhepta-2,4-dienedioate  (cytosol)
   Genes: dmr:Deima_1881 or sti:Sthe_2803

3. Adrenaline O-Methyltransferase, EC 2.1.1.6
   L-Adrenaline + S-Adenosyl-L-methionine ⇌ L-Metanephrine + S-Adenosyl-homocysteine + H+  (cytosol)
   Genes: mgi:Mflv_3499 or mchi:AN480_15215

4. S-Adenosyl-L-methionine:catechol O-methyltransferase, EC 2.1.1.6
   Dihydroxymandelic acid + S-Adenosyl-L-methionine ⇌ Vanillylmandelic acid + S-Adenosyl-homocysteine + H+  (cytosol)
   Genes: mgi:Mflv_3499 or mchi:AN480_15215

5. RXN6666-7, EC 2.1.1.6
   Dopamine + S-Adenosyl-L-methionine ⇌ 3-Methoxytyramine + S-Adenosyl-homocysteine + H+  (cytosol)
   Genes: mgi:Mflv_3499 or mchi:AN480_15215

6. S-Adenosyl-L-methionine:catechol O-methyltransferase, EC 2.1.1.6
   S-Adenosyl-L-methionine + 3,4-Dihydroxyphenylethyleneglycol ⇌ 3-Methoxy-4-hydroxyphenylethyleneglycol + S-Adenosyl-homocysteine + H+  (cytosol)
   Genes: mgi:Mflv_3499 or mchi:AN480_15215

7. S-Adenosyl-L-methionine:catechol O-methyltransferase, EC 2.1.1.25, 2.1.1.6
   Homoprotocatechuate + S-Adenosyl-L-methionine ⇌ Homovanillate + S-Adenosyl-homocysteine + H+  (cytosol)
   Genes: mgi:Mflv_3499 or mchi:AN480_15215

8. Noradrenaline O-Methyltransferase, EC 2.1.1.6
   Arterenol + S-Adenosyl-L-methionine ⇌ L-Normetanephrine + S-Adenosyl-homocysteine + H+  (cytosol)
   Genes: mgi:Mflv_3499 or mchi:AN480_15215

9. Normetanephrine Oxidase, EC 1.4.3.4
   H2O + O2 + L-Normetanephrine → 3-Methoxy-4-hydroxyphenylglycolaldehyde + NH3 + H2O2  (cytosol)
   Genes: mid:MIP_01858 or mit:OCO_39080

10. 3-Methoxytyramine:Oxygen Oxidoreductase (Deaminating) (Copper-Containing), EC 1.4.3.4
   H2O + O2 + 3-Methoxytyramine → 3-Methoxy-4-hydroxyphenylacetaldehyde + NH3 + H2O2  (cytosol)
   Genes: mid:MIP_01858 or mit:OCO_39080

11. Metanephrine Oxidase, EC 1.4.3.4
   H2O + O2 + L-Metanephrine → H2O2 + Methanamine + 3-Methoxy-4-hydroxyphenylglycolaldehyde  (cytosol)
   Genes: mid:MIP_01858 or mit:OCO_39080

12. Adrenaline Oxidase, EC 1.4.3.4
   H2O + O2 + L-Adrenaline → H2O2 + Methanamine + 3,4-Dihydroxymandelaldehyde  (cytosol)
   Genes: mid:MIP_01858 or mit:OCO_39080

13. 3,4-Dihydroxyphenylglycolaldehyde Reductase, EC 1.1.1.1
   3,4-Dihydroxymandelaldehyde + NADH + H+ ⇌ 3,4-Dihydroxyphenylethyleneglycol + NAD  (cytosol)
   Genes: myv:G155_19095 or bcr:BCAH187_A3528 or mit:OCO_05980 or bts:Btus_1061 or rpb:RPB_1148 or mir:OCQ_50400 or pact:CA264_20025 or lca:LSEI_2787 or mir:OCQ_19730 or msm:MSMEG_6616 or gpo:GPOL_c28920 or toy:FO059_07865 or mpa:MAP_1613c or bll:BLJ_0603 or mia:OCU_26730 or rpy:Y013_06250

14. 4-(2-Aminoethyl)-1,2-benzenediol:oxygen, EC 1.4.3.21, 1.4.3.4, 1.4.3.6
   H2O + O2 + Dopamine → Protocatechuatealdehyde + NH3 + H2O2  (cytosol)
   Genes: mid:MIP_01858 or mit:OCO_39080

15. Tyramine:oxygen oxidoreductase(deaminating)(flavin-containing), EC 1.4.3.21, 1.4.3.4, 1.4.3.6
   Tyramine + H2O + O2 → 4-Hydroxyphenylacetaldehyde + NH3 + H2O2  (cytosol)
   Genes: mid:MIP_01858 or mit:OCO_39080

16. Noradrenaline Oxidase, EC 1.4.3.4
   H2O + O2 + Arterenol → NH3 + H2O2 + 3,4-Dihydroxymandelaldehyde  (cytosol)
   Genes: mid:MIP_01858 or mit:OCO_39080

17. rxn01203, EC 4.1.2.-
   Pyruvate + 4-Oxobutanoate ⇌ 2,4-Dihydroxyhept-2-enedioate  (cytosol)
   Genes: mid:MIP_07488 or mit:OCO_19310

18. Homogentisate 1,2-dioxygenase, EC 1.13.11.5
   O2 + Homogentisate → 4-Maleylacetoacetate + H+  (cytosol)
   Genes: mid:MIP_00240 or mia:OCU_38710

19. 3,4-Dihydroxy-L-Phenylalanine:Oxygen 4,5-Oxidoreductase (Recyclizing), EC 1.13.11.-, 1.13.11.29
   L-Dopa + O2 → 4-(L-Alanin-3-yl)-2-hydroxy-cis,cis-muconate 6-semialdehyde + H+  (cytosol)
   Genes: mtv:RVBD_0781

20. Gentisate:oxygen 1,2-oxidoreductase (decyclizing), EC 1.13.11.4
   Gentisate + O2 → Maleylpyruvate + H+  (cytosol)
   Genes: eba:ebA5613

21. 3-Maleylpyruvate cis-trans-isomerase, EC 5.2.1.2, 5.2.1.4
   Maleylpyruvate ⇌ 3-Fumarylpyruvate  (cytosol)
   Genes: aoi:AORI_6215

Subsystem: Tyrosine metabolism